One subsystem of Gut microbiome atlas model msp_0084, a genome-scale metabolic model of Prevotella sp. RUG457 & sp. RUG782 & sp. CAG:386 (metagenomic species pangenome msp_0084): 3 reactions.
The model file names no subsystems; reactions are grouped by the subsystem or pathway that their identifiers have in BiGG, VMH, KEGG or MetaCyc, so a group may be only a fragment of its pathway.

1. ATP:sulfate adenylyltransferase, EC 2.7.7.4
   ATP + Selenate <-> PPi + Adenylylselenate  (cytosol)

2. Selenocystathionine L-homocysteine-lyase (deaminating), EC 4.4.1.8
   H2O + Selenocystathionine -> NH3 + Pyruvate + Selenohomocysteine  (cytosol)

3. Hydrogen selenide:NADP+ oxidoreductase, EC 1.8.1.-
   3 NADPH + 3 H+ + Selenite -> 3 H2O + 3 NADP + Selenide  (cytosol)

Subsystem: Selenocompound metabolism